One subsystem of AGORA2 Streptococcus agalactiae GB00084, a genome-scale metabolic model of Streptococcus agalactiae GB00084, version 2.01: 5 reactions and 10 genes.

- S-Alkyl-L-cysteine S-oxide <-> 2-aminoacrylic acid + Alkyl sulfenate in the cytosol. S-Alkyl-L-cysteine S-oxide alkyl-sulfenate-lyase, encoded by WP_000568316.1 or SAG0308_RS118805.
- 2 Aryl thiol + Hydroperoxide <-> H2O + alcohol + Oxidized thiol-containing reductant (R-S-S-R) in the cytosol. thiol-containing-reductant:hydroperoxide oxidoreductase, encoded by ahpC.
- Acetoacetate + Coenzyme M + NADP+ <-> CO2 + NADPH + 2-(2-Oxopropylthio)ethanesulfonate in the cytosol. 2-mercaptoethanesulfonate,acetoacetate:NADP+ oxidoreductase, encoded by WP_000272353.1.
- H+ + NADPH + Oxidized thioredoxin <-> NADP+ + Reduced thioredoxin in the cytosol. Thioredoxin reductase (EC 1.8.1.9), encoded by SAG0308_RS111115 or SAG0308_RS114320.
- 2 Reduced glutathione + thiosulfate(2-) <-> Oxidized glutathione + Hydrogen sulfide + Sulfite in the cytosol. Thiosulfate thiol sulfurtransferase, encoded by WP_000173341.1 or SAG0308_RS117410 or WP_000863502.1 or WP_000639603.1.

Genes: WP_000568316.1, SAG0308_RS118805, ahpC, WP_000272353.1, SAG0308_RS111115, SAG0308_RS114320, WP_000173341.1, SAG0308_RS117410, WP_000863502.1, WP_000639603.1

Subsystem: Sulfur metabolism